One subsystem of GCF_964247825.1 (pascalaldo/bigg_models_data), a genome-scale metabolic model of an organism or community that the file does not name: 8 reactions.
The model file names no subsystems; reactions are grouped by the subsystem or pathway that their identifiers have in BiGG, VMH, KEGG or MetaCyc, so a group may be only a fragment of its pathway.

- (R)-3-Hydroxyoctanoyl-[acyl-carrier protein] + CoA ⇌ Acyl carrier protein + (R)-Hydroxyoctanoyl-CoA in the cytosol. 3 Hydroxyacyl ACPCoA Transacylase, no gene assigned. MetaNetX MNXR94875.
- (R)-Hydroxyoctanoyl-CoA ⇌ H2O + Trans-Oct-2-enoyl-CoA in the cytosol. 3 hydroxyacyl Coa dehydratase   3R  3 hydroxyoctanoyl CoA, no gene assigned.
- 3 Hydroxy 4Z decenic acid + ATP + CoA → 3 Hydroxy 4Z decenoyl CoA + AMP + Diphosphate in the cytosol. R 3 Hydroxyacid Acyl CoA Synthetase  C101, no gene assigned.
- 3 Hydroxy 4Z decenoyl CoA ⇌ 2 trans 4 cis decadienoyl CoA + H2O in the cytosol. 3 hydroxyacyl Coa dehydratase   R  3 hydroxy  4Z  decenyl CoA, no gene assigned.
- (R)-Hydroxydecanoyl-CoA ⇌ Trans-Dec-2-enoyl-CoA + H2O in the cytosol. 3 hydroxyacyl Coa dehydratase   3R  3 hydroxydecanoyl CoA, no gene assigned.
- (R)-Hydroxydecanoyl-CoA + H2O → 3 hydroxydecanoic acid + CoA + H+ in the cytosol. R hydroxy acyl CoA thioesterase  C100, no gene assigned.
- 3-Oxohexanoyl-CoA + H+ + NADPH ⇌ (R)-Hydroxyhexanoyl-CoA + NADP+ in the cytosol. 3R  3 Hydroxyacyl CoANADP oxidoreductase (EC 1.1.1.36), no gene assigned. MetaNetX MNXR104023.
- (R)-Hydroxyhexanoyl-CoA ⇌ H2O + Trans-Hex-2-enoyl-CoA in the cytosol. 3 hydroxyacyl Coa dehydratase   3R  3 hydroxyhexanoyl CoA, no gene assigned.

Subsystem: PHAs Metabolism